One subsystem of 100 (emmaatlls/git_repository_emma), a genome-scale metabolic model of an organism or community that the file does not name: 8 reactions and 4 genes.
The model file names no subsystems; reactions are grouped by the subsystem or pathway that their identifiers have in BiGG, VMH, KEGG or MetaCyc, so a group may be only a fragment of its pathway.

reaction | equation | compartment | EC | gene rule | PMID
3R-3-Hydroxybutanoyl-acyl-carrier-protein hydro-lyase | R-3-Hydroxybutanoyl-acyl-carrier protein <-> But-2-enoyl-[acyl-carrier protein] + H2O | cytosol | - | - | -
3R-3-Hydroxybutanoyl-acyl-carrier protein NADP oxidoreductase | NADP+ + R-3-Hydroxybutanoyl-acyl-carrier protein <-> Acetoacetyl-ACP + H+ + NADPH | cytosol | - | DNMBOK_00610 | -
Glycerophosphodiester phosphodiesterase (Glycerophosphocholine) | Sn-Glycero-3-phosphocholine + H2O -> Choline + Glycerol 3-phosphate + H+ | extracellular space | - | DNMBOK_00909 | -
Glycerophosphodiester phosphodiesterase (Glycerophosphoethanolamine) | Glycerophosphoglycerol + H2O -> Glycerol 3-phosphate + Glycerol + H+ | extracellular space | - | DNMBOK_00909 | -
Glycerophosphodiester phosphodiesterase (Glycerophosphoserine) | Glycerophosphoserine + H2O -> Glycerol 3-phosphate + H+ + L-Serine | extracellular space | - | DNMBOK_00909 | -
Glycerophosphodiester phosphodiesterase (Glycerophosphoglycerol) | Glycerophosphoglycerol [extracellular space] + H2O [cytosol] -> Glycerol 3-phosphate [cytosol] + Glycerol [cytosol] + H+ [cytosol] | several | - | DNMBOK_00909 | -
NAD diphosphatase, peroxisomal | H2O + NAD+ <-> AMP + NMN + 2 H+ | cytosol | - | DNMBOK_02375 | -
Tetradecanoyl-ACP acyl-carrier-protein transferase | CoA + Myristoyl-ACP (n-C14:0ACP) <-> Acyl carrier protein + Tetradecanoyl-CoA (n-C14:0CoA) | cytosol | - | DNMBOK_01270 | -

Genes: DNMBOK_00610, DNMBOK_00909, DNMBOK_02375, DNMBOK_01270

Subsystem: Lipid Metabolism